Reactions with no subsystem in an organism or community that the file does not name (part 2 of 2)
Subsystem of P2_G8 (Mvgnu/glyclact), a genome-scale metabolic model of an organism or community that the file does not name. It holds 423 reactions and 14 genes.

192. Sn-Glycero-3-phosphocholine exchange (EX_g3pc_e)
   Sn-Glycero-3-phosphocholine ⇌  (extracellular space)

193. Sn-Glycero-3-phosphoethanolamine exchange (EX_g3pe_e)
   Sn-Glycero-3-phosphoethanolamine ⇌  (extracellular space)

194. Glycerophosphoglycerol exchange (EX_g3pg_e)
   Glycerophosphoglycerol ⇌  (extracellular space)

195. Sn-Glycero-3-phospho-1-inositol exchange (EX_g3pi_e)
   Sn-Glycero-3-phospho-1-inositol ⇌  (extracellular space)

196. Glycerophosphoserine exchange (EX_g3ps_e)
   Glycerophosphoserine ⇌  (extracellular space)

197. D-Glucose 6-phosphate exchange (EX_g6p_e)
   D-Glucose 6-phosphate ⇌  (extracellular space)

198. Alpha-D-Galactose 1-phosphate exchange (EX_gal1p_e)
   Alpha-D-Galactose 1-phosphate ⇌  (extracellular space)

199. Beta D-Galactose exchange (EX_gal_bD_e)
   Beta D-Galactose ⇌  (extracellular space)

200. D-Galactose exchange (EX_gal_e)
   D-Galactose ⇌  (extracellular space)

201. D Galactosamine exchange (EX_galam_e)
   D Galactosamine C6H13NO5 ⇌  (extracellular space)

202. D-Galactarate exchange (EX_galct__D_e)
   D-Galactarate ⇌  (extracellular space)

203. D-Galactonate exchange (EX_galctn__D_e)
   D-Galactonate ⇌  (extracellular space)

204. L-Galactonate exchange (EX_galctn__L_e)
   L-Galactonate ⇌  (extracellular space)

205. Galactitol exchange (EX_galt_e)
   Galactitol ⇌  (extracellular space)

206. D-Galacturonate exchange (EX_galur_e)
   D-Galacturonate ⇌  (extracellular space)

207. D-Glucosamine 6-phosphate exchange (EX_gam6p_e)
   D-Glucosamine 6-phosphate ⇌  (extracellular space)

208. D-Glucosamine exchange (EX_gam_e)
   D-Glucosamine ⇌  (extracellular space)

209. Glycolaldehyde exchange (EX_gcald_e)
   Glycolaldehyde ⇌  (extracellular space)

210. GDP exchange (EX_gdp_e)
   GDP ⇌  (extracellular space)

211. D-Glucose exchange (EX_glc__D_e)
   D-Glucose ⇌  (extracellular space)

212. D-Gluconate exchange (EX_glcn_e)
   D-Gluconate ⇌  (extracellular space)

213. D-Glucarate exchange (EX_glcr_e)
   D-Glucarate ⇌  (extracellular space)

214. D-Glucuronate 1-phosphate exchange (EX_glcur1p_e)
   D-Glucuronate 1-phosphate ⇌  (extracellular space)

215. D-Glucuronate exchange (EX_glcur_e)
   D-Glucuronate ⇌  (extracellular space)

216. L-Glutamine exchange (EX_gln__L_e)
   L-Glutamine ⇌  (extracellular space)

217. L-Glutamate exchange (EX_glu__L_e)
   L-Glutamate ⇌  (extracellular space)

218. Beta-1,3/1,4-glucan (Barley, n=4, Glc beta1->3,4 Glc) exchange (EX_glucan4_e)
   Beta-1,3/1,4-glucan (Barley, n=4, Glc beta1->3,4 Glc) ⇌  (extracellular space)

219. Beta-1,3/1,4-glucan (Barley, n=6, Glc beta1->3,4 Glc) exchange (EX_glucan6_e)
   Beta-1,3/1,4-glucan (Barley, n=6, Glc beta1->3,4 Glc) ⇌  (extracellular space)

220. Glutarate exchange (EX_glutar_e)
   Glutarate ⇌  (extracellular space)

221. Gly asn L exchange (EX_gly_asn__L_e)
   Gly asn L ⇌  (extracellular space)

222. Gly asp L exchange (EX_gly_asp__L_e)
   Gly asp L ⇌  (extracellular space)

223. Gly-cys exchange (EX_gly_cys_e)
   Gly-Cys ⇌  (extracellular space)

224. Glycine exchange (EX_gly_e)
   Glycine ⇌  (extracellular space)

225. EX_gly_gln_e
   Gly-Gln ⇌  (extracellular space)

226. Gly glu L exchange (EX_gly_glu__L_e)
   Gly glu L ⇌  (extracellular space)

227. EX_gly_leu_e
   Gly-Leu ⇌  (extracellular space)

228. Gly-met exchange (EX_gly_met_e)
   Gly-Met ⇌  (extracellular space)

229. Gly-Phe exchange (EX_gly_phe_e)
   Gly-Phe ⇌  (extracellular space)

230. Gly pro L exchange (EX_gly_pro__L_e)
   Gly pro L C7H12N2O3 ⇌  (extracellular space)

231. Gly-tyr exchange (EX_gly_tyr_e)
   Gly-Tyr ⇌  (extracellular space)

232. D-Glyceraldehyde exchange (EX_glyald_e)
   D-Glyceraldehyde ⇌  (extracellular space)

233. Glycine betaine exchange (EX_glyb_e)
   Glycine betaine ⇌  (extracellular space)

234. Glycerol 2-phosphate exchange (EX_glyc2p_e)
   Glycerol 2-phosphate ⇌  (extracellular space)

235. Glycerol 3-phosphate exchange (EX_glyc3p_e)
   Glycerol 3-phosphate ⇌  (extracellular space)

236. (R)-Glycerate exchange (EX_glyc__R_e)
   (R)-Glycerate ⇌  (extracellular space)

237. Glycerol exchange (EX_glyc_e)
   Glycerol ⇌  (extracellular space)

238. Glycolate exchange (EX_glyclt_e)
   Glycolate ⇌  (extracellular space)

239. Exchange reaction for glycylglycine (EX_glygly_e)
   Glycylglycine ⇌  (extracellular space)

240. EX_glyglygln_e
   Glycine-glycine-glutamine tripeptide ⇌  (extracellular space)

241. GMP exchange (EX_gmp_e)
   GMP ⇌  (extracellular space)

242. Guanosine exchange (EX_gsn_e)
   Guanosine ⇌  (extracellular space)

243. Reduced glutathione exchange (EX_gthrd_e)
   Reduced glutathione ⇌  (extracellular space)

244. GTP exchange (EX_gtp_e)
   GTP ⇌  (extracellular space)

245. Guanine exchange (EX_gua_e)
   Guanine ⇌  (extracellular space)

246. L-gulonate Exchange (EX_guln__L_e)
   L-gulonate ⇌  (extracellular space)

247. H2 exchange (EX_h2_e)
   Hydrogen ⇌  (extracellular space)

248. Hydrogen peroxide exchange (EX_h2o2_e)
   Hydrogen peroxide ⇌  (extracellular space)

249. H2O exchange (EX_h2o_e)
   H2O ⇌  (extracellular space)

250. Hydrogen sulfide exchange (EX_h2s_e)
   Hydrogen sulfide ⇌  (extracellular space)

251. H+ exchange (EX_h_e)
   H+ ⇌  (extracellular space)

252. Hexadecanoate (n-C16:0) exchange (EX_hdca_e)
   Hexadecanoate (n-C16:0) ⇌  (extracellular space)

253. Hexadecenoate (n-C16:1) exchange (EX_hdcea_e)
   Hexadecenoate (n-C16:1) ⇌  (extracellular space)

254. L-Histidine exchange (EX_his__L_e)
   L-Histidine ⇌  (extracellular space)

255. L-Homoserine exchange (EX_hom__L_e)
   L-Homoserine ⇌  (extracellular space)

256. Hexanoate (n-C6:0) exchange (EX_hxa_e)
   Hexanoate (n-C6:0) ⇌  (extracellular space)

257. Hypoxanthine exchange (EX_hxan_e)
   Hypoxanthine ⇌  (extracellular space)

258. Isobutyrate exchange (EX_ibt_e)
   Isobutyrate ⇌  (extracellular space)

259. Isocitrate exchange (EX_icit_e)
   Isocitrate ⇌  (extracellular space)

260. Indole 3 acetaldehyde exchange (EX_id3acald_e)
   Indole 3 acetaldehyde ⇌  (extracellular space)

261. L-Idonate exchange (EX_idon__L_e)
   L-Idonate ⇌  (extracellular space)

262. L-Isoleucine exchange (EX_ile__L_e)
   L-Isoleucine ⇌  (extracellular space)

263. IMP exchange (EX_imp_e)
   IMP ⇌  (extracellular space)

264. EX ind3ac LPAREN e RPAREN (EX_ind3ac_e)
   Indole 3 acetate ⇌  (extracellular space)

265. Indole exchange (EX_indole_e)
   Indole ⇌  (extracellular space)

266. Myo-Inositol exchange (EX_inost_e)
   Myo-Inositol ⇌  (extracellular space)

267. Isethionic acid exchange (EX_isetac_e)
   Isethionic acid ⇌  (extracellular space)

268. EX_istfrnA_e
   Iron bound extracellular staphyloferrin A ⇌  (extracellular space)

269. EX_istfrnB_e
   Iron bound extracellular staphyloferrin B ⇌  (extracellular space)

270. K+ exchange (EX_k_e)
   Potassium ⇌  (extracellular space)

271. D-lactate exchange (EX_lac__D_e)
   D-Lactate ⇌  (extracellular space)

272. L-Lactate exchange (EX_lac__L_e)
   L-Lactate ⇌  (extracellular space)

273. Lactose exchange (EX_lcts_e)
   Lactose ⇌  (extracellular space)

274. L-Leucine exchange (EX_leu__L_e)
   L-Leucine ⇌  (extracellular space)

275. Exchange reaction for leucylleucine (EX_leuleu_e)
   Leucylleucine ⇌  (extracellular space)

276. Lipoate exchange (EX_lipoate_e)
   Lipoate ⇌  (extracellular space)

277. Laminaribiose exchange (EX_lmn2_e)
   Laminaribiose ⇌  (extracellular space)

278. L-Lysine exchange (EX_lys__L_e)
   L-Lysine ⇌  (extracellular space)

279. EX_lysglugly_e
   Lysine-glutamine-glycine tripeptide ⇌  (extracellular space)

280. L-Lyxose exchange (EX_lyx__L_e)
   L-Lyxose ⇌  (extracellular space)

281. EX_m4po_e
   4-methylphenol ⇌  (extracellular space)

282. EX m xyl LPAREN e RPAREN (EX_m_xyl_e)
   M-Xylene ⇌  (extracellular space)

283. D-Malate exchange (EX_mal__D_e)
   D-Malate ⇌  (extracellular space)

284. L-Malate exchange (EX_mal__L_e)
   L-Malate ⇌  (extracellular space)

285. Maltotriose exchange (EX_malttr_e)
   Maltotriose ⇌  (extracellular space)

286. D-Mannose 6-phosphate exchange (EX_man6p_e)
   D-Mannose 6-phosphate ⇌  (extracellular space)

287. D-Mannose exchange (EX_man_e)
   D-Mannose ⇌  (extracellular space)

288. 2(alpha-D-Mannosyl)-D-glycerate exchange (EX_manglyc_e)
   2(alpha-D-Mannosyl)-D-glycerate ⇌  (extracellular space)

289. Melibiose exchange (EX_melib_e)
   Melibiose ⇌  (extracellular space)

290. Methanol exchange (EX_meoh_e)
   Methanol ⇌  (extracellular space)

291. Met L ala L exchange (EX_met_L_ala__L_e)
   Met L ala L C8H16N2O3S ⇌  (extracellular space)

292. D-Methionine exchange (EX_met__D_e)
   D-Methionine ⇌  (extracellular space)

293. L-Methionine exchange (EX_met__L_e)
   L-Methionine ⇌  (extracellular space)

294. 1-O-methyl-Beta-D-glucuronate exchange (EX_metglcur_e)
   1-O-methyl-Beta-D-glucuronate ⇌  (extracellular space)

295. L methionine R oxide exchange (EX_metox__R_e)
   L methionine R oxide ⇌  (extracellular space)

296. L Methionine S oxide exchange (EX_metox_e)
   L Methionine S oxide ⇌  (extracellular space)

297. L-methionine-R-sulfoxide exchange (EX_metsox_R__L_e)
   L-methionine-R-sulfoxide ⇌  (extracellular space)

298. L-Methionine S-oxide exchange (EX_metsox_S__L_e)
   L-Methionine Sulfoxide ⇌  (extracellular space)

299. Mg exchange (EX_mg2_e)
   Magnesium ⇌  (extracellular space)

300. S-Methyl-L-methionine exchange (EX_mmet_e)
   S-Methyl-L-methionine ⇌  (extracellular space)

301. Mn2+ exchange (EX_mn2_e)
   Manganese ⇌  (extracellular space)

302. D-Mannitol exchange (EX_mnl_e)
   D-Mannitol ⇌  (extracellular space)

303. Molybdate exchange (EX_mobd_e)
   Molybdate ⇌  (extracellular space)

304. Methanesulfonate exchange (EX_mso3_e)
   Methanesulfonate ⇌  (extracellular space)

305. (2R,4S)-2-methyl-2,3,3,4-tetrahydroxytetrahydrofuran exchange (EX_mththf_e)
   (2R,4S)-2-methyl-2,3,3,4-tetrahydroxytetrahydrofuran ⇌  (extracellular space)

306. Nitrous oxide exchange (EX_n2o_e)
   Nitrous oxide ⇌  (extracellular space)

307. Nicotinate exchange (EX_nac_e)
   Nicotinate ⇌  (extracellular space)

308. Ammonia exchange (EX_nh4_e)
   Ammonium ⇌  (extracellular space)

309. NMN exchange (EX_nmn_e)
   NMN ⇌  (extracellular space)

310. Nitrite exchange (EX_no2_e)
   Nitrite ⇌  (extracellular space)

311. Nitrate exchange (EX_no3_e)
   Nitrate ⇌  (extracellular space)

312. Nitric oxide exchange (EX_no_e)
   Nitric oxide ⇌  (extracellular space)

313. O2 exchange (EX_o2_e)
   O2 ⇌  (extracellular space)

314. Superoxide anion exchange (EX_o2s_e)
   Superoxide anion ⇌  (extracellular space)

315. Oxaloacetate exchange (EX_oaa_e), EC 5.3.2.2
   Oxaloacetate ⇌  (extracellular space)

316. Octadecanoate (n-C18:0) exchange (EX_ocdca_e)
   Octadecanoate (n-C18:0) ⇌  (extracellular space)

317. Octadecenoate (n-C18:1) exchange (EX_ocdcea_e)
   Octadecenoate (n-C18:1) ⇌  (extracellular space)

318. Octanoate (n-C8:0) exchange (EX_octa_e)
   Octanoate (n-C8:0) ⇌  (extracellular space)

319. Ornithine exchange (EX_orn_e)
   Ornithine ⇌  (extracellular space)

320. Orotate exchange (EX_orot_e)
   Orotate ⇌  (extracellular space)

321. Oxalate exchange (EX_oxa_e)
   Oxalate ⇌  (extracellular space)

322. EX p xyl LPAREN e RPAREN (EX_p_xyl_e)
   P-methyltoluene ⇌  (extracellular space)

323. Phenylacetic acid exchange (EX_pac_e)
   Phenylacetic acid ⇌  (extracellular space)

324. Phenylacetaldehyde exchange (EX_pacald_e)
   Phenylacetaldehyde ⇌  (extracellular space)

325. Phenylethyl alcohol exchange (EX_pea_e)
   Phenylethyl alcohol ⇌  (extracellular space)

326. Phenethylamine exchange (EX_peamn_e)
   Phenethylamine ⇌  (extracellular space)

327. Penicillin G exchange (EX_peng_e)
   Penicillin G C16H18N2O4S ⇌  (extracellular space)

328. Phosphoenolpyruvate exchange (EX_pep_e)
   Phosphoenolpyruvate ⇌  (extracellular space)

329. L-Phenylalanine exchange (EX_phe__L_e)
   L-Phenylalanine ⇌  (extracellular space)

330. Protoheme exchange (EX_pheme_e)
   Protoheme ⇌  (extracellular space)

331. Phosphate exchange (EX_pi_e)
   Phosphate ⇌  (extracellular space)

332. (R)-Pantothenate exchange (EX_pnto__R_e)
   (R)-Pantothenate ⇌  (extracellular space)

333. Propionate exchange (EX_ppa_e)
   Propionate (n-C3:0) ⇌  (extracellular space)

334. Propanal exchange (EX_ppal_e)
   Propanal ⇌  (extracellular space)

335. Propanoyl phosphate exchange (EX_ppap_e)
   Propanoyl phosphate ⇌  (extracellular space)

336. Phenylpropanoate exchange (EX_pppn_e)
   Phenylpropanoate ⇌  (extracellular space)

337. Phosphonate exchange (EX_ppt_e)
   Phosphonate ⇌  (extracellular space)

338. L-Proline exchange (EX_pro__L_e)
   L-Proline ⇌  (extracellular space)

339. L-Prolinylglycine exchange (EX_progly_e)
   L-Prolinylglycine ⇌  (extracellular space)

340. O-Phospho-L-serine exchange (EX_pser__L_e)
   O-Phospho-L-serine ⇌  (extracellular space)

341. EX_psuri_e
   Pseudouridine ⇌  (extracellular space)

342. Pentanoate exchange (EX_pta_e)
   Pentanoate ⇌  (extracellular space)

343. Putrescine exchange (EX_ptrc_e)
   Putrescine ⇌  (extracellular space)

344. Pyridoxamine exchange (EX_pydam_e)
   Pyridoxamine ⇌  (extracellular space)

345. Pyridoxal exchange (EX_pydx_e)
   Pyridoxal ⇌  (extracellular space)

346. Pyridoxine exchange (EX_pydxn_e)
   Pyridoxine ⇌  (extracellular space)

347. Pyoverdine  P putida specific  exchange (EX_pyovd_kt_e)
   Pyoverdine P putida specific ⇌  (extracellular space)

348. Pyruvate exchange (EX_pyr_e)
   Pyruvate ⇌  (extracellular space)

349. Quinate exchange (EX_quin_e)
   Quinate ⇌  (extracellular space)

350. Alpha-D-Ribose 5-phosphate exchange (EX_r5p_e)
   Alpha-D-Ribose 5-phosphate ⇌  (extracellular space)

351. Raffinose exchange (EX_raffin_e)
   Raffinose ⇌  (extracellular space)

352. D-Ribose exchange (EX_rib__D_e)
   D-Ribose ⇌  (extracellular space)

353. L-Rhamnose exchange (EX_rmn_e)
   L-Rhamnose ⇌  (extracellular space)

354. 4-Hydroxy-benzyl alcohol exchange (EX_salc_e)
   Salicylate ⇌  (extracellular space)

355. Salmochelin-S2-Fe-III Exchange (EX_salchs2fe_e)
   Salmochelin-S2-Fe-III ⇌  (extracellular space)

356. Salmochelin S4 exchange (EX_salchs4_e)
   Salmochelin-S4 ⇌  (extracellular space)

357. Salmochelin S4 Fe III exchange (EX_salchs4fe_e)
   Salmochelin-S4-Fe-III ⇌  (extracellular space)

358. Salmochelin SX exchange (EX_salchsx_e)
   Salmochelin-SX ⇌  (extracellular space)

359. D-Sorbitol exchange (EX_sbt__D_e)
   D-Sorbitol ⇌  (extracellular space)

360. Selenate exchange (EX_sel_e)
   Selenate ⇌  (extracellular space)

361. D-Serine exchange (EX_ser__D_e)
   D-Serine ⇌  (extracellular space)

362. L-Serine exchange (EX_ser__L_e)
   L-Serine ⇌  (extracellular space)

363. EX_serglugly_e
   Serine-glutamine-glycine tripeptide ⇌  (extracellular space)

364. Shikimate exchange (EX_skm_e)
   Shikimate ⇌  (extracellular space)

365. Selenite exchange (EX_slnt_e)
   Selenite ⇌  (extracellular space)

366. Sulfite exchange (EX_so3_e)
   Sulfite ⇌  (extracellular space)

367. Sulfate exchange (EX_so4_e)
   Sulfate ⇌  (extracellular space)

368. Spermidine exchange (EX_spmd_e)
   Spermidine ⇌  (extracellular space)

369. EX_stfrnA_e
   Staphyloferrin A ⇌  (extracellular space)

370. EX_stfrnB_e
   Staphyloferrin B ⇌  (extracellular space)

371. Succinate exchange (EX_succ_e)
   Succinate ⇌  (extracellular space)

372. Sucrose exchange (EX_sucr_e)
   Sucrose ⇌  (extracellular space)

373. Sulfoacetate exchange (EX_sulfac_e)
   Sulfoacetate ⇌  (extracellular space)

374. D Tagatose exchange (EX_tag__D_e)
   D-Tagatose ⇌  (extracellular space)

375. D-tartrate exchange (EX_tartr__D_e)
   D-tartrate ⇌  (extracellular space)

376. L-tartrate exchange (EX_tartr__L_e)
   L-tartrate ⇌  (extracellular space)

377. Taurine exchange (EX_taur_e)
   Taurine ⇌  (extracellular space)

378. Thiocyanate exchange (EX_tcynt_e)
   Thiocyanate ⇌  (extracellular space)

379. Tetrathionate exchange (EX_tet_e)
   Tetrathionate ⇌  (extracellular space)

380. EX_tgt_e
   Tagatose ⇌  (extracellular space)

381. Thiamin exchange (EX_thm_e)
   Thiamin ⇌  (extracellular space)

382. L-Threonine exchange (EX_thr__L_e)
   L-Threonine ⇌  (extracellular space)

383. L-Threonine O-3-phosphate exchange (EX_thrp_e)
   L-Threonine O-3-phosphate ⇌  (extracellular space)

384. Thymine exchange (EX_thym_e)
   Thymine ⇌  (extracellular space)

385. Thymidine exchange (EX_thymd_e)
   Thymidine ⇌  (extracellular space)

386. Trimethylamine exchange (EX_tma_e)
   Trimethylamine ⇌  (extracellular space)

387. Trimethylamine N-oxide exchange (EX_tmao_e)
   Trimethylamine N-oxide ⇌  (extracellular space)

388. 2 4 6 Trinitrotoluene exchange (EX_tnt_e)
   2 4 6 Trinitrotoluene ⇌  (extracellular space)

389. EX tol LPAREN e RPAREN (EX_tol_e)
   Toluene ⇌  (extracellular space)

390. Trehalose exchange (EX_tre_e)
   Trehalose ⇌  (extracellular space)

391. L-Tryptophan exchange (EX_trp__L_e)
   L-Tryptophan ⇌  (extracellular space)

392. Thiosulfate exchange (EX_tsul_e)
   Thiosulfate ⇌  (extracellular space)

393. Tetradecanoate (n-C14:0) exchange (EX_ttdca_e)
   Tetradecanoate (n-C14:0) ⇌  (extracellular space)

394. Tetradecenoate (n-C14:1) exchange (EX_ttdcea_e)
   Tetradecenoate (n-C14:1) ⇌  (extracellular space)

395. Tyramine exchange (EX_tym_e)
   Tyramine ⇌  (extracellular space)

396. L-Tyrosine exchange (EX_tyr__L_e)
   L-Tyrosine ⇌  (extracellular space)

397. Phosphotyrosine exchange (EX_tyrp_e)
   Phosphotyrosine ⇌  (extracellular space)

398. EX_uaccg_e
   UDP-N-acetyl-3-O-(1-carboxyvinyl)-D-glucosamine ⇌  (extracellular space)

399. UDP-N-acetyl-D-glucosamine exchange (EX_uacgam_e)
   UDP-N-acetyl-D-glucosamine ⇌  (extracellular space)

400. Undecaprenyl phosphate exchange (EX_udcpp_e)
   Undecaprenyl phosphate ⇌  (extracellular space)

401. UDP-N-acetyl-D-galactosamine exchange (EX_udpacgal_e)
   UDP-N-acetyl-D-galactosamine ⇌  (extracellular space)

402. UDPglucose exchange (EX_udpg_e)
   UDPglucose ⇌  (extracellular space)

403. UDPgalactose exchange (EX_udpgal_e)
   UDPgalactose ⇌  (extracellular space)

404. UDP-D-glucuronate exchange (EX_udpglcur_e)
   UDP-D-glucuronate ⇌  (extracellular space)

405. UMP exchange (EX_ump_e)
   UMP ⇌  (extracellular space)

406. Uracil exchange (EX_ura_e)
   Uracil ⇌  (extracellular space)

407. Urate exchange (EX_urate_e)
   Urate ⇌  (extracellular space)

408. Urea exchange (EX_urea_e)
   Urea ⇌  (extracellular space)

409. Uridine exchange (EX_uri_e)
   Uridine ⇌  (extracellular space)

410. Vaccenic acid exchange (EX_vacc_e)
   Vaccenic acid ⇌  (extracellular space)

411. L-Valine exchange (EX_val__L_e)
   L-Valine ⇌  (extracellular space)

412. Xanthine exchange (EX_xan_e)
   Xanthine ⇌  (extracellular space)

413. Xanthosine 5'-phosphate exchange (EX_xmp_e)
   Xanthosine 5'-phosphate ⇌  (extracellular space)

414. Xanthosine exchange (EX_xtsn_e)
   Xanthosine ⇌  (extracellular space)

415. Xylotriose exchange (EX_xyl3_e)
   Xylotriose ⇌  (extracellular space)

416. D-Xylose exchange (EX_xyl__D_e)
   D-Xylose ⇌  (extracellular space)

417. Xylan (4 backbone units, 1 glcur side chain) exchange (EX_xylan4_e)
   Xylan (4 backbone units, 1 glcur side chain) ⇌  (extracellular space)

418. Xylobiose exchange (EX_xylb_e)
   Xylobiose ⇌  (extracellular space)

419. L-Xylulose exchange (EX_xylu__L_e)
   L-Xylulose ⇌  (extracellular space)

420. Zinc exchange (EX_zn2_e)
   Zinc ⇌  (extracellular space)

421. Ornithine cyclodeaminase (ORNCD_1)
   L Ornithine → H+ + Ammonia + L-Proline  (cytosol)

422. Phosphoadenylyl selenate reductase  glutaredoxin (ADSELR2)
   3'-Phosphoadenylylselenate + Glutaredoxin (reduced) → Glutaredoxin (oxidized) + 2 H+ + Adenosine 3',5'-bisphosphate + Selenite  (cytosol)
   Genes: MBJDDIIC_00465

423. Glutaredoxin reductase (GRXR), EC 1.8.4.2
   Glutaredoxin (oxidized) + 2 Reduced glutathione → Glutaredoxin (reduced) + Oxidized glutathione  (cytosol)